AGORA2 Klebsiella pneumoniae UHKPC81: Sphingolipid metabolism
Organism: Klebsiella pneumoniae UHKPC81
12 reactions and 17 genes.
Reactions are grouped by the subsystem they have in other AGORA2 strains.

1. N-Acetyl-D-galactosaminyl-(N-acetylneuraminyl)-D-galactosyl-D-glucosylceramide Hydrolase
   N-Acetyl-D-galactosaminyl-1,4-beta-N-acetylneuraminyl-2,3-alpha-D- galactosyl-1,4-beta-D-glucosylceramide + H2O ⇌ N-acetylneuraminate + GA2  (cytoplasm)
   Genes: HK36_RS14440 or HK36_RS10555 or WP_002912825.1 or WP_004174521.1 or HK36_RS21005

2. (N-Acetylneuraminyl)-D-galactosyl-D-glucosylceramide hydrolase
   beta-D-Galactosyl-1,4-beta-D-glucosylceramide + N-acetylneuraminate ⇌ alpha-N-acetylneuraminosyl-(2->3)-beta-D-galactosyl-(1->4)-beta-D-glucosylceramide(1-) + H2O  (cytoplasm)
   Genes: HK36_RS14440 or WP_004174521.1 or HK36_RS21005 or WP_002912825.1 or HK36_RS10555

3. beta-D-Galactosyl-1,4-beta-D-glucosylceramide galactohydrolase
   beta-D-Galactosyl-1,4-beta-D-glucosylceramide + H2O ⇌ D-Galactose + D-glucosyl-N-acylsphingosine  (cytoplasm)
   Genes: WP_020802431.1 or HK36_RS09410 or HK36_RS20575 or HK36_RS06605 or WP_020802621.1 or HK36_RS21855 or WP_020801695.1

4. beta-D-Galactosyl-1,4-beta-D-glucosylceramide galactohydrolase
   beta-D-Galactosyl-1,4-beta-D-glucosylceramide + H2O ⇌ beta D-Galactose + D-glucosyl-N-acylsphingosine  (cytoplasm)
   Genes: HK36_RS06605 or WP_020802431.1 or HK36_RS09410 or HK36_RS20575 or WP_020801695.1 or HK36_RS21855 or WP_020802621.1

5. Phosphatidate Phosphatase, EC 3.1.3.4
   ceramide 1-phosphate(2-) + H2O → N-acylsphingosine + phosphate  (cytoplasm)
   Genes: WP_002911505.1

6. Sphingomyelin Synthase (Homo Sapiens)
   N-acylsphingosine + Phosphatidylcholine → diglyceride + sphingomyelin betaine  (cytoplasm)
   Genes: WP_002921035.1

7. Sphingomyelin Phosphodiesterase, EC 3.1.4.12
   H2O + sphingomyelin betaine → choline phosphate(1-) + N-acylsphingosine + H+  (cytoplasm)
   Genes: WP_020801697.1 or HK36_RS21880

8. S-Adenosyl-L-Methionine:Phosphodimethylethanolamine N-Methyltransferase, EC 2.1.1.103
   Phosphodimethylethanolamine + S-Adenosyl-L-methionine ⇌ S-Adenosyl-L-homocysteine + choline phosphate(1-)  (cytoplasm)
   Genes: WP_004150429.1

9. S-Adenosyl-L-Methionine:Methylethanolamine Phosphate N-Methyltransferase, EC 2.1.1.103
   N-methylethanolaminium phosphate(1-) + S-Adenosyl-L-methionine ⇌ Phosphodimethylethanolamine + S-Adenosyl-L-homocysteine + 2 H+  (cytoplasm)
   Genes: WP_004150429.1

10. Phosphatidate Phosphatase, EC 3.1.3.4
   H2O + sphingosine 1-phosphate(1-) → phosphate + sphingosine(1+)  (cytoplasm)
   Genes: WP_002911505.1

11. Sialidase, Cytosol (Neu2)
   N-acetylneuraminosyl-D-galactosyl-N-acetyl-D-galactosaminyl-(N-acetylneuraminosyl)-D-galactosyl-D-glucosylceramide dianion + H2O → N-acetylneuraminate + ganglioside GM1  (cytoplasm)
   Genes: WP_002912825.1 or WP_004174521.1 or HK36_RS21005 or HK36_RS10555 or HK36_RS14440

12. 3-Sn-Phosphatidate Phosphohydrolase Sphingolipid Metabolism, EC 3.1.3.4
   H2O + (2S,3R)-2-azaniumyl-3-hydroxyoctadecyl phosphate → phosphate + sphinganine(1+)  (cytoplasm)
   Genes: WP_002911505.1

Genes: HK36_RS14440, HK36_RS10555, WP_002912825.1, WP_004174521.1, HK36_RS21005, WP_020802431.1, HK36_RS09410, HK36_RS20575, HK36_RS06605, WP_020802621.1, HK36_RS21855, WP_020801695.1, WP_002911505.1, WP_020801697.1, HK36_RS21880, WP_002921035.1, WP_004150429.1